One subsystem of AGORA2 Staphylococcus aureus subsp aureus 21343, a genome-scale metabolic model of Staphylococcus aureus subsp aureus 21343, version 2.01: 20 reactions and 20 genes.

- ATP + 2-deoxy-D-ribose => 2-deoxy-D-ribose 5-phosphate(2-) + ADP + H+ in the cytosol. Deoxyribokinase (EC 2.7.1.15), encoded by SA21343_RS13375.
- 2-deoxy-D-ribose 5-phosphate(2-) <=> Acetaldehyde + Glyceraldehyde 3-phosphate in the cytosol. 2-Deoxy-D-ribose-5-phosphate acetaldehyde-lyase (EC 4.1.2.4), encoded by SA21343_RS12015 or SA21343_RS09730 or SA21343_RS10125.
- Glyceraldehyde 3-phosphate + Sedoheptulose 7-phosphate <=> D-Erythrose 4-phosphate + D-Fructose 6-phosphate in the cytosol. Transaldolase (EC 2.2.1.2), encoded by 904773.3.25_41.peg.
- Sedoheptulose 1,7-bisphosphate <=> Dihydroxyacetone phosphate + D-Erythrose 4-phosphate in the cytosol. Sedoheptulose 1,7-bisphosphate D-glyceraldehyde-3-phosphate-lyase (EC 4.1.2.13), encoded by SA21343_RS09790 or SA21343_RS07275.
- D-Erythrose 4-phosphate + D-xylulose 5-phosphate(2-) <=> D-Fructose 6-phosphate + Glyceraldehyde 3-phosphate in the cytosol. Transketolase (EC 2.2.1.1), encoded by 904773.3.1605_42.peg.
- alpha-D-Ribose 5-phosphate + D-xylulose 5-phosphate(2-) <=> Glyceraldehyde 3-phosphate + Sedoheptulose 7-phosphate in the cytosol. Transketolase (EC 2.2.1.1), encoded by 904773.3.1605_42.peg.
- ATP + Sedoheptulose 7-phosphate => ADP + H+ + Sedoheptulose 1,7-bisphosphate in the cytosol. ATPSedoheptulose 7-phosphate 1-phosphotransferase (EC 2.7.1.11), encoded by SA21343_RS08070.
- 2-Deoxy-D-ribose 1-phosphate <=> 2-deoxy-D-ribose 5-phosphate(2-) in the cytosol. 2-Deoxy-D-Ribose 1-Phosphate 1, 5-Phosphomutase Ec:5.4.2.7, encoded by SA21343_RS13985.
- D-Glucose 6-phosphate + NADP+ => 6-phospho-D-glucono-1,5-lactone + H+ + NADPH in the cytosol. glucose 6-phosphate dehydrogenase, encoded by SA21343_RS14065.
- 6-phospho-D-glucono-1,5-lactone + H2O => 6-Phospho-D-gluconate + H+ in the cytosol. 6-Phosphogluconolactonase (EC 3.1.1.31), encoded by 904773.3.2190_32.peg.
- 6-Phospho-D-gluconate + NADP+ => CO2 + NADPH + D-ribulose 5-phosphate(2-) in the cytosol. Phosphogluconate Dehydrogenase (EC 1.1.1.351, 1.1.1.44), encoded by 904773.3.1967_18.peg.
- D-ribulose 5-phosphate(2-) <=> D-xylulose 5-phosphate(2-) in the cytosol. Ribulose 5-Phosphate 3-Epimerase (EC 5.1.3.1), encoded by SA21343_RS12955.
- alpha-D-Ribose 5-phosphate <=> D-ribulose 5-phosphate(2-) in the cytosol. Ribose-5-Phosphate Isomerase (EC 5.3.1.6), encoded by SA21343_RS10630.
- ATP + D-gluconate => 6-Phospho-D-gluconate + ADP + H+ in the cytosol. gluconokinase (EC 2.7.1.12), encoded by SA21343_RS09010.
- alpha-D-Ribose 1-phosphate <=> alpha-D-Ribose 5-phosphate in the cytosol. Phosphopentomutase (EC 5.4.2.-, 5.4.2.2, 5.4.2.7), encoded by SA21343_RS13985.
- ATP + alpha-D-Ribose 5-phosphate <=> AMP + H+ + 5-Phospho-alpha-D-ribose 1-diphosphate in the cytosol. Phosphoribosylpyrophosphate Synthetase (EC 2.7.6.1), encoded by SA21343_RS11420.
- ATP + D-ribose => ADP + H+ + alpha-D-Ribose 5-phosphate in the cytosol. Ribokinase (EC 2.7.1.15), encoded by SA21343_RS13375.
- ATP + D-ribulose => ADP + H+ + D-ribulose 5-phosphate(2-) in the cytosol. D-Ribulokinase (EC 2.7.1.47), encoded by SA21343_RS11050.
- ATP + L-Ribulose => ADP + H+ + L-Ribulose 5-phosphate in the cytosol. L-ribulokinase (L-ribulose) (EC 2.7.1.16), encoded by SA21343_RS11050.
- NAD+ + xylitol <=> H+ + NADH + D-xylulose in the cytosol. Xylitol Dehydrogenase (D-Xyulose-Forming) (EC 1.1.1.9), encoded by SA21343_RS13440 or SA21343_RS13460.

Genes: SA21343_RS13375, SA21343_RS12015, SA21343_RS09730, SA21343_RS10125, SA21343_RS09790, SA21343_RS07275, SA21343_RS14065, 904773.3.1967_18.peg, SA21343_RS09010, SA21343_RS08070, 904773.3.2190_32.peg, SA21343_RS13985, SA21343_RS11420, SA21343_RS11050, SA21343_RS12955, SA21343_RS10630, 904773.3.25_41.peg, 904773.3.1605_42.peg, SA21343_RS13440, SA21343_RS13460

Subsystem: Pentose phosphate pathway